# Methylglyoxal Degradation II (SMP0531983)

Organism: Fusobacterium nucleatum subsp. animalis D11
Category: Metabolite Pathway / Metabolic
Propagated by homology from SMP0002096

## Summary
The most common pathway for methylglyoxal detoxification is the glyoxalase system, which is composed of two enzymes that together convert methylglyoxal to (R)-lactate in the presence of glutathione. However, in E. coli, a single enzyme, glyoxalase III, catalyzes this conversion in a single step without involvement of glutathione. Activity of glyoxalase III increases at the transition to stationary phase and expression is dependent on RpoS, suggesting that this pathway may be important during stationary phase. (EcoCyc)